One subsystem of 16bestgem Ectocarpus sp7, a genome-scale metabolic model of Ectocarpus: 5 reactions and 13 genes.

1. Sedoheptulose-7-phosphate:D-glyceraldehyde-3-phosphate
   D-sedoheptulose 7-phosphate + D-glyceraldehyde 3-phosphate ⇌ D-ribose 5-phosphate + D-xylulose 5-phosphate  (cytosol)
   Genes: (Ec_15_004230_1) or (Ec_01_006320_1) or (Ec_15_004400_1) or (Ec_20_002600_1) or (Ec_23_002710_1)

2. D-Ribose-5-phosphate ketol-isomerase
   D-ribose 5-phosphate ⇌ D-ribulose 5-phosphate  (cytosol)
   Genes: (Ec_06_003080_1) or (Ec_08_003540_1) or (Ec_12_002020_1)

3. D-Ribulose-5-phosphate 3-epimerase
   D-ribulose 5-phosphate ⇌ D-xylulose 5-phosphate  (cytosol)
   Genes: (Ec_27_003930_1) or (Ec_07_002390_1) or (Ec_27_003930_1 and Ec_07_002390_1) or (Ec_06_008860_1)

4. D-Fructose 6-phosphate:D-glyceraldehyde-3-phosphate glycolaldehyde transferase
   D-erythrose 4-phosphate + D-xylulose 5-phosphate ⇌ β-D-fructofuranose 6-phosphate + D-glyceraldehyde 3-phosphate  (cytosol)
   Genes: (Ec_15_004230_1) or (Ec_15_004400_1) or (Ec_01_006320_1) or (Ec_20_002600_1) or (Ec_23_002710_1)

5. Sedoheptulose-7-phosphate:D-glyceraldehyde-3-phosphate
   D-sedoheptulose 7-phosphate + D-glyceraldehyde 3-phosphate ⇌ β-D-fructofuranose 6-phosphate + D-erythrose 4-phosphate  (cytosol)
   Genes: (Ec_06_003940_1 and Ec_01_002780_1) or (Ec_01_002780_1) or (Ec_06_003940_1)

Subsystem: pentose phosphate pathway (non-oxidative branch)